SRR22360833_bin.13 (ParkinsonLab/Chicken_microbiome): guanine and guanosine salvage II
Organism: an organism or community that the file does not name
19 reactions and 2 genes.

reaction | equation | compartment | EC | gene rule | PMID
Adenosine ribohydrolase | H2O + Adenosine => Adenine + D-Ribose | cytosol | 3.2.2.1 | k141_126707_3514_2087 | -
Xanthosine ribohydrolase | H2O + Xanthosine <=> D-Ribose + XAN | cytosol | 3.2.2.1 | k141_126707_3514_2087 | -
N-D-ribosylpurine ribohydrolase | H2O + Nebularine <=> D-Ribose + Purine | cytosol | 3.2.2.1 | k141_126707_3514_2087 | -
N-D-ribosylpurine ribohydrolase | H2O + Nebularine <=> Purine + beta-D-Ribofuranose | cytosol | 3.2.2.1 | k141_126707_3514_2087 | -
Adenosine ribohydrolase | H2O + Adenosine <=> Adenine + beta-D-Ribofuranose | cytosol | 3.2.2.1 | k141_126707_3514_2087 | -
AMP:diphosphate phospho-D-ribosyltransferase | PRPP + Adenine => H+ + AMP + PPi | cytosol | 2.4.2.8 | k141_42303_1240_710 | -
Guanosine ribohydrolase | H2O + Guanosine <=> Guanine + beta-D-Ribofuranose | cytosol | 3.2.2.1 | k141_126707_3514_2087 | -
GMP:diphosphate 5-phospho-alpha-D-ribosyltransferase | PRPP + Guanine => H+ + PPi + GMP | cytosol | 2.4.2.8 | k141_42303_1240_710 | -
Inosine ribohydrolase | H2O + Inosine <=> HYXN + beta-D-Ribofuranose | cytosol | 3.2.2.1 | k141_126707_3514_2087 | -
IMP:diphosphate phospho-D-ribosyltransferase | PRPP + HYXN => H+ + PPi + IMP | cytosol | 2.4.2.8 | k141_42303_1240_710 | -
Xanthosine ribohydrolase | H2O + Xanthosine <=> XAN + beta-D-Ribofuranose | cytosol | 3.2.2.1 | k141_126707_3514_2087 | -
XMP:pyrophosphate phosphoribosyltransferase | PRPP + XAN => H+ + PPi + XMP | cytosol | 2.4.2.8 | k141_42303_1240_710 | -
N-Ribosylnicotinamide ribohydrolase | H2O + N-Ribosylnicotinamide => H+ + D-Ribose + Nicotinamide | cytosol | 3.2.2.1 | k141_126707_3514_2087 | -
Guanosine ribohydrolase | H2O + Guanosine => Guanine + D-Ribose | cytosol | 3.2.2.1 | k141_126707_3514_2087 | -
Inosine ribohydrolase | H2O + Inosine => HYXN + D-Ribose | cytosol | 3.2.2.1 | k141_126707_3514_2087 | -
6-thioinosine 5'-monophosphate:diphosphate phospho-D-ribosyltransferase | PRPP + Mercaptopurine <=> PPi + 6-Thioinosine 5'-monophosphate | cytosol | 2.4.2.8 | k141_42303_1240_710 | -
6-methylthiopurine 5'-monophosphate ribonucleotide:diphosphate phospho-D-ribosyltransferase | PRPP + 6-Methylmercaptopurine => PPi + 6-Methylthioinosine-5'-monophosphate | cytosol | 2.4.2.8 | k141_42303_1240_710 | -
6-thioguanosine monophosphate:diphosphate phospho-D-ribosyltransferase | PRPP + Thioguanine <=> PPi + 6-Thioguanosine monophosphate | cytosol | 2.4.2.8 | k141_42303_1240_710 | -
N-ribosylnicotinamide ribohydrolase | H2O + N-Ribosylnicotinamide => H+ + Nicotinamide + beta-D-Ribofuranose | cytosol | 3.2.2.1 | k141_126707_3514_2087 | -